D-Alanine metabolism in an organism or community that the file does not name
Subsystem of finalModels (diCenzo-GC/S_meliloti_pSymA_swapping), a genome-scale metabolic model of an organism or community that the file does not name. It holds 3 reactions and 4 genes.
The model file names no subsystems; reactions are grouped by the subsystem or pathway that their identifiers have in BiGG, VMH, KEGG or MetaCyc, so a group may be only a fragment of its pathway.

1. L-Alanine racemase, EC 5.1.1.1
   L-Alanine ⇌ D-Alanine  (cytosol)
   Genes: smc00557

2. D-Alanine:2-oxoglutarate aminotransferase, EC 2.6.1.21
   2-Oxoglutarate + D-Alanine ⇌ Pyruvate + D-Glutamate  (cytosol)
   Genes: sma0093 or smc01047

3. D-AlanineD-Alanine ligase (ADP-forming), EC 6.3.2.4
   ATP + 2 D-Alanine → H+ + ADP + Phosphate + Ala-Ala  (cytosol)
   Genes: smc01871

Genes: smc00557, sma0093, smc01047, smc01871